Pathway: Toluene degradation - Amycolatopsis mediterranei U32
KEGG pathway amd00623
Organism: Amycolatopsis mediterranei U32 (Prokaryotes > Bacteria > Actinomycetota > Amycolatopsis)
Projected from a reference pathway through KEGG orthologs, so not all of it need apply to this organism.
Class: Metabolism > Xenobiotics biodegradation and metabolism

Toluene degradation, toluene => benzoate (module M00538, partly present)
(1) Toluene => Benzyl alcohol. Reaction R02550. No gene is listed for this step.
(2) Benzyl alcohol => Benzaldehyde. Benzyl alcohol + NAD+ <=> Benzaldehyde + NADH + H+ (R01763, EC 1.1.1.90). Catalysed by aryl-alcohol dehydrogenase: AMED_3271.
(3) Benzaldehyde => Benzoate. Benzaldehyde + NAD+ + H2O <=> Benzoate + NADH + H+ (R01419, EC 1.2.1.28). Catalysed by benzaldehyde dehydrogenase (NAD): xylC (AMED_6566).

Further reactions
* 3-Hydroxybenzaldehyde => 3-Hydroxybenzoate. 3-Hydroxybenzaldehyde + NAD+ + H2O <=> 3-Hydroxybenzoate + NADH + H+ (R07667, EC 1.2.1.28). Catalysed by benzaldehyde dehydrogenase (NAD): xylC.
* 4-Hydroxybenzaldehyde => 4-Hydroxybenzoate. 4-Hydroxybenzaldehyde + NAD+ + H2O <=> 4-Hydroxybenzoate + NADH + H+ (R01293, EC 1.2.1.28). Catalysed by benzaldehyde dehydrogenase (NAD): xylC.
* 3-Methyl-cis,cis-hexadienedioate => 4-Methylmuconolactone. 4-Methylmuconolactone <=> 3-Methyl-cis,cis-hexadienedioate (R05300, EC 5.5.1.1). Catalysed by muconate cycloisomerase: AMED_5071.
* 3-Methyl-cis,cis-hexadienedioate <=> 3-Methylmuconolactone (R09229, EC 5.5.1.1). Catalysed by muconate cycloisomerase: AMED_5071.
* 3-Chloro-2-methyldienelactone => 3-Chloro-2-methylmaleylacetate. 3-Chloro-2-methyldienelactone + H2O <=> 3-Chloro-2-methylmaleylacetate (R09220, EC 3.1.1.45). Catalysed by carboxymethylenebutenolidase: AMED_0273, AMED_7002, AMED_5010, AMED_4652, AMED_9160.
* 2-Chloro-5-methyl-cis-dienelactone => 2-Chloro-5-methylmaleylacetate. 2-Chloro-5-methyl-cis-dienelactone + H2O <=> 2-Chloro-5-methylmaleylacetate (R09222, EC 3.1.1.45). Catalysed by carboxymethylenebutenolidase: AMED_0273, AMED_7002, AMED_5010, AMED_4652, AMED_9160.
